# Cardiolipin Biosynthesis CL(16:0/i-19:0/21:0/24:0) (SMP0209061, PW210754)

Organism: Homo sapiens
Category: Metabolite Pathway / Metabolic

## Description
Cardiolipin (CL) is an important component of the inner mitochondrial membrane where it constitutes about 20% of the total lipid composition. It is essential for the optimal function of numerous enzymes that are involved in mitochondrial energy metabolism (Wikipedia). Cardiolipin biosynthesis occurs mainly in the mitochondria, but there also exists an alternative synthesis route for CDP-diacylglycerol that takes place in the endoplasmic reticulum. This second route may supplement this pathway. All membrane-localized enzymes are coloured dark green in the image. First, dihydroxyacetone phosphate (or glycerone phosphate) from glycolysis is used by the cytosolic enzyme glycerol-3-phosphate dehydrogenase [NAD(+)] to synthesize sn-glycerol 3-phosphate. Second, the mitochondrial outer membrane enzyme glycerol-3-phosphate acyltransferase esterifies an acyl-group to the sn-1 position of sn-glycerol 3-phosphate to form 1-acyl-sn-glycerol 3-phosphate (lysophosphatidic acid or LPA). Third, the enzyme 1-acyl-sn-glycerol-3-phosphate acyltransferase converts LPA into phosphatidic acid (PA or 1,2-diacyl-sn-glycerol 3-phosphate) by esterifying an acyl-group to the sn-2 position of the glycerol backbone. PA is then transferred to the inner mitochondrial membrane to continue cardiolipin synthesis. Fourth, magnesium-dependent phosphatidate cytidylyltransferase catalyzes the conversion of PA into CDP-diacylglycerol. Fifth, CDP-diacylglycerol--glycerol-3-phosphate 3-phosphatidyltransferase synthesizes phosphatidylglycerophosphate (PGP). Sixth, phosphatidylglycerophosphatase and protein-tyrosine phosphatase dephosphorylates PGP to form phosphatidylglycerol (PG). Last, cardiolipin synthase catalyzes the synthesis of cardiolipin by transferring a phosphatidyl group from a second CDP-diacylglycerol to PG. It requires a divalent metal cation cofactor.

## References
PMID 16678169, PMID 21173190, PMID 22409430, PMID 16460752, PMID 24549054, PMID 7772607, PMID 14702039, PMID 17974005